One subsystem of Path2Models BMID000000140256, a genome-scale metabolic model of Streptococcus agalactiae serotype Ia (strain ATCC 27591 / A909 / CDC SS700): 1 reaction and 1 gene.
The model assigns no subsystems; reactions are grouped by the KEGG pathway of their KEGG reaction, so a group may be only a fragment of its pathway. Arrows are two-way because the pipeline did not curate directions.

reaction | equation | compartment | EC | gene rule | PMID
(S)-3-hydroxyacyl-CoA:NAD+ oxidoreductase | H(+) + NADH(2-) + 3-oxoadipyl-CoA(5-) ⇌ 3-hydroxyadipyl-CoA + NAD(+) | intracellular | 1.1.1.157, 1.1.1.35 | SAK_1685 | -

Subsystem: Caprolactam degradation